Marvinbryantia_formatexigens_I_52_DSM_14469 (opencobra/cobratoolbox): Terpenoid backbone biosynthesis
Organism: Marvinbryantia formatexigens
13 reactions and 10 genes.

- H+ + pyruvate + Glyceraldehyde 3-phosphate -> CO2 + 1-deoxy-D-xylulose 5-phosphate in the cytosol. 1-deoxy-D-xylulose 5-phosphate synthase (EC 2.2.1.7), encoded by 478749.5.peg.3937.
- H+ + NADPH + 1-deoxy-D-xylulose 5-phosphate <-> NADP+ + 2-C-methyl-D-erythritol 4-phosphate in the cytosol. 1-deoxy-D-xylulose reductoisomerase, reversible, encoded by 478749.5.peg.3731.
- H+ + CTP + 2-C-methyl-D-erythritol 4-phosphate -> Diphosphate + 4-(cytidine 5-diphospho)-2-C-methyl-D-erythritol in the cytosol. 2-C-methyl-D-erythritol 4-phosphate cytidylyltransferase (EC 2.7.7.60), encoded by 478749.5.peg.2131 and 478749.5.peg.3136.
- ATP + 4-(cytidine 5-diphospho)-2-C-methyl-D-erythritol -> H+ + ADP + 2-phospho-4-(cytidine 5-diphospho)-2-C-methyl-D-erythritol in the cytosol. 4-(cytidine 5-diphospho)-2-C-methyl-D-erythritol kinase (EC 2.7.1.148), encoded by 478749.5.peg.3415.
- 2-phospho-4-(cytidine 5-diphospho)-2-C-methyl-D-erythritol -> CMP + 2-C-methyl-D-erythritol 2,4-cyclodiphosphate in the cytosol. 2-C-methyl-D-erythritol 2,4-cyclodiphosphate synthase (EC 4.6.1.12), encoded by 478749.5.peg.2789.
- NADH + 2-C-methyl-D-erythritol 2,4-cyclodiphosphate -> H2O + NAD+ + 1-hydroxy-2-methyl-2-(E)-butenyl 4-diphosphate in the cytosol. 2C-methyl-D-erythritol 2,4 cyclodiphosphate dehydratase, encoded by 478749.5.peg.4190.
- H+ + NADH + 1-hydroxy-2-methyl-2-(E)-butenyl 4-diphosphate -> H2O + NAD+ + Dimethylallyl diphosphate in the cytosol. 1-hydroxy-2-methyl-2-(E)-butenyl 4-diphosphate reductase (dmpp) (EC 1.17.1.2), encoded by 478749.5.peg.4268 and 478749.5.peg.4269.
- H+ + NADPH + 1-hydroxy-2-methyl-2-(E)-butenyl 4-diphosphate <-> NADP+ + H2O + Dimethylallyl diphosphate in the cytosol. 4-hydroxy-3-methylbut-2-enyl diphosphate reductase (NADP), reversible, encoded by 478749.5.peg.4268 and 478749.5.peg.4269.
- H+ + NADH + 1-hydroxy-2-methyl-2-(E)-butenyl 4-diphosphate -> H2O + NAD+ + Isopentenyl diphosphate in the cytosol. 1-hydroxy-2-methyl-2-(E)-butenyl 4-diphosphate reductase (ipdp) (EC 1.17.1.2), encoded by 478749.5.peg.4268 and 478749.5.peg.4269.
- Isopentenyl diphosphate + 2-trans,6-trans,10-trans-geranylgeranyl diphosphate(3-) -> Diphosphate + all-trans-Pentaprenyl diphosphate in the cytosol. geranylgeranyltranstransferase (EC 2.5.1.81), encoded by 478749.5.peg.306.
- Isopentenyl diphosphate + all-trans-Pentaprenyl diphosphate -> Diphosphate + all-trans-Hexaprenyl diphosphate in the cytosol. trans-pentaprenyltranstransferase (EC 2.5.1.-), encoded by 478749.5.peg.306.
- Isopentenyl diphosphate + all-trans-Hexaprenyl diphosphate -> Diphosphate + all-trans-Heptaprenyl diphosphate in the cytosol. trans-hexaprenyltranstransferase (EC 2.5.1.-), encoded by 478749.5.peg.306.
- H+ + NADPH + 1-hydroxy-2-methyl-2-(E)-butenyl 4-diphosphate -> NADP+ + H2O + Isopentenyl diphosphate in the cytosol. isopentenyl-diphosphateNAD(P)+ oxidoreductase, encoded by 478749.5.peg.4268 and 478749.5.peg.4269.